Alanine, aspartate and glutamate metabolism - Oceanimonas sp. AH20CE76
KEGG pathway ocj00250
Organism: Oceanimonas sp. AH20CE76 (Prokaryotes > Bacteria > other Gammaproteobacteria > Oceanimonas)
Derived from the reference map by orthology, which does not show that the pathway is active here.
Only part of this genome's gene assignments is listed here.
Class: Metabolism > Amino acid metabolism

## Reactions
- 4-Aminobutanoate <=> Succinate semialdehyde. 4-Aminobutanoate + 2-Oxoglutarate <=> Succinate semialdehyde + L-Glutamate (R01648, EC 2.6.1.19). Catalysed by 4-aminobutyrate aminotransferase / (S)-3-amino-2-methylpropionate transaminase / 5-aminovalerate transaminase: gabT (N2M06_04210).
- L-Glutamate <=> Ammonia + 2-Oxoglutarate. L-Glutamate + NADP+ + H2O <=> 2-Oxoglutarate + Ammonia + NADPH + H+ (R00248, EC 1.4.1.13, 1.4.1.4). Catalysed by glutamate dehydrogenase (NADP+): gdhA (N2M06_00260); glutamate synthase (NADPH) large chain: gltB (N2M06_14595).
- L-Glutamine + 2-Oxoglutarate => L-Glutamate. 2 L-Glutamate + NADP+ <=> L-Glutamine + 2-Oxoglutarate + NADPH + H+ (R00114, EC 1.4.1.13). Catalysed by glutamate synthase (NADPH) large chain: gltB.
- L-Glutamine => Ammonia + L-Glutamate. L-Glutamine + H2O <=> L-Glutamate + Ammonia (R00256, EC 6.3.5.5). Catalysed by carbamoyl-phosphate synthase large subunit: carB (N2M06_09835); carbamoyl-phosphate synthase small subunit: carA (N2M06_09840).
- L-Glutamine => Carbamoyl phosphate. 2 ATP + L-Glutamine + HCO3- + H2O <=> 2 ADP + Orthophosphate + L-Glutamate + Carbamoyl phosphate (R00575, EC 6.3.5.5). Catalysed by carbamoyl-phosphate synthase large subunit: carB; carbamoyl-phosphate synthase small subunit: carA.
- L-Glutamine => D-Glucosamine 6-phosphate. L-Glutamine + D-Fructose 6-phosphate <=> L-Glutamate + D-Glucosamine 6-phosphate (R00768, EC 2.6.1.16). Catalysed by glutamine---fructose-6-phosphate transaminase (isomerizing): glmS (N2M06_00345).
- L-Glutamine => 5-Phosphoribosylamine. 5-Phosphoribosylamine + Diphosphate + L-Glutamate <=> L-Glutamine + 5-Phospho-alpha-D-ribose 1-diphosphate + H2O (R01072, EC 2.4.2.14). Catalysed by amidophosphoribosyltransferase: purF (N2M06_10650).
- (S)-1-Pyrroline-5-carboxylate <=> L-Glutamate. (S)-1-Pyrroline-5-carboxylate + NAD+ + 2 H2O <=> L-Glutamate + NADH + H+ (R00707, EC 1.2.1.88). Catalysed by RHH-type transcriptional regulator, proline utilization regulon repressor / proline dehydrogenase / delta 1-pyrroline-5-carboxylate dehydrogenase: putA (N2M06_02905).
- (S)-1-Pyrroline-5-carboxylate <=> L-Glutamate. (S)-1-Pyrroline-5-carboxylate + NADP+ + 2 H2O <=> L-Glutamate + NADPH + H+ (R00708, EC 1.2.1.88). Catalysed by RHH-type transcriptional regulator, proline utilization regulon repressor / proline dehydrogenase / delta 1-pyrroline-5-carboxylate dehydrogenase: putA.
- L-Alanine <=> Pyruvate. L-Alanine + 2-Oxoglutarate <=> Pyruvate + L-Glutamate (R00258, EC 2.6.1.2). Catalysed by alanine-synthesizing transaminase: N2M06_11160.
- L-Asparagine => L-Aspartate. L-Asparagine + H2O <=> L-Aspartate + Ammonia (R00485, EC 3.5.1.1). Catalysed by L-asparaginase: ansA (N2M06_09825).
- L-Aspartate => Fumarate. L-Aspartate <=> Fumarate + Ammonia (R00490, EC 4.3.1.1). Catalysed by aspartate ammonia-lyase: N2M06_14865.
- L-Aspartate <=> L-Asparagine. ATP + L-Aspartate + L-Glutamine + H2O <=> AMP + Diphosphate + L-Asparagine + L-Glutamate (R00578, EC 6.3.5.4). Catalysed by asparagine synthase (glutamine-hydrolysing): asnB (N2M06_08800).
- N6-(1,2-Dicarboxyethyl)-AMP => Fumarate. N6-(1,2-Dicarboxyethyl)-AMP <=> Fumarate + AMP (R01083, EC 4.3.2.2). Catalysed by adenylosuccinate lyase: purB (N2M06_10960).
- L-Aspartate => N-Carbamoyl-L-aspartate. Carbamoyl phosphate + L-Aspartate <=> Orthophosphate + N-Carbamoyl-L-aspartate (R01397, EC 2.1.3.2). Catalysed by aspartate carbamoyltransferase catalytic subunit: pyrB (N2M06_13060); aspartate carbamoyltransferase regulatory subunit: pyrI (N2M06_13065).
- L-Aspartate => N-(L-Arginino)succinate. ATP + L-Citrulline + L-Aspartate <=> AMP + Diphosphate + N-(L-Arginino)succinate (R01954, EC 6.3.4.5). Catalysed by argininosuccinate synthase: N2M06_01535.
- N-(L-Arginino)succinate => Fumarate. N-(L-Arginino)succinate <=> Fumarate + L-Arginine (R01086, EC 4.3.2.1). Catalysed by argininosuccinate lyase: argH (N2M06_01540).
